One subsystem of Path2Models BMID000000142290, a genome-scale metabolic model of Deinococcus gobiensis (strain DSM 21396 / JCM 16679 / CGMCC 1.7299 / I-0): 1 reaction and 1 gene.
The model assigns no subsystems; reactions are grouped by the KEGG pathway of their KEGG reaction, so a group may be only a fragment of its pathway. Arrows are two-way because the pipeline did not curate directions.

1. L-Gulono-1,4-lactone lactonohydrolase, EC 3.1.1.17, 3.1.1.25
   H2O + L-gulono-1,4-lactone <=> H(+) + L-gulonate  (intracellular)
   Genes: DGo_CA0198

Subsystem: Ascorbate and aldarate metabolism